CAG-269_sp904419495 (ParkinsonLab/Chicken_microbiome): starch biosynthesis
Organism: an organism or community that the file does not name
11 reactions and 3 genes.

- Glucose-1-phosphate <-> D-glucose-6-phosphate in the cytosol. alpha-D-Glucose 1-phosphate 1,6-phosphomutase (EC 5.4.2.2, 2.7.5.1), encoded by k141_895_12046_13572.
- D-glucose-6-phosphate <-> D-fructose-6-phosphate in the cytosol. D-glucose-6-phosphate aldose-ketose-isomerase (EC 5.3.1.9), encoded by k141_591_2276_3577.
- beta-D-Glucose 6-phosphate <-> D-fructose-6-phosphate in the cytosol. beta-D-Glucose 6-phosphate ketol-isomerase (EC 5.3.1.9), encoded by k141_591_2276_3577.
- D-glucose-6-phosphate <-> beta-D-Glucose 6-phosphate in the cytosol. alpha-D-Glucose 6-phosphate ketol-isomerase (EC 5.3.1.9), encoded by k141_591_2276_3577.
- Glucose-1-phosphate <-> beta-D-Glucose 6-phosphate in the cytosol. alpha-D-glucose 1,6-phosphomutase (EC 5.4.2.2, 2.7.5.1), encoded by k141_895_12046_13572.
- Ribose 1-phosphate <-> ribose-5-phosphate in the cytosol. D-Ribose 1,5-phosphomutase (EC 5.4.2.2, 2.7.5.1), encoded by k141_895_12046_13572.
- alpha-D-Hexose 1-phosphate <-> alpha-D-Hexose 6-phosphate in the cytosol. alpha-D-Hexose 1-phosphate 1,6-phosphomutase (EC 5.4.2.2, 2.7.5.1), encoded by k141_895_12046_13572.
- branching glycogen -> Glycogen in the cytosol. 1,4-alpha-glucan branching enzyme (glycogen -> bglycogen) (EC 2.4.1.18), encoded by k141_319_2068_3624.
- Amylose <-> Glycogen in the cytosol. 1,4-alpha-glucan branching enzyme (EC 2.4.1.18), encoded by k141_319_2068_3624.
- Ribose 1-phosphate <-> alpha-D-Ribose 5-phosphate in the cytosol. D-Ribose 1,5-phosphomutase (EC 5.4.2.2, 2.7.5.1), encoded by k141_895_12046_13572.
- 6-O-phosphonato-alpha-D-glucopyranose <-> 6-O-phosphonato-beta-D-fructofuranose in the cytosol. alpha-D-Glucose 6-phosphate ketol-isomerase (EC 5.3.1.9), encoded by k141_591_2276_3577.

Genes: k141_591_2276_3577, k141_895_12046_13572, k141_319_2068_3624